Reactions with no subsystem in an organism or community that the file does not name (part 2 of 3)
Subsystem of GCA_000018045.1 (dienerlab/2026_strain_course), a genome-scale metabolic model of an organism or community that the file does not name. It holds 351 reactions and 378 genes.

105. gamma-butyrobetaine transport in via ABC system
   H2O [cytosol] + ATP [cytosol] + gamma-butyrobetaine [extracellular space] → Phosphate [cytosol] + H+ [cytosol] + ADP [cytosol] + gamma-butyrobetaine [cytosol]
   Genes: CP000822_1_2782

106. D-gluconate transport via proton symport, reversible
   H+ [extracellular space] + GLCN [extracellular space] ⇌ H+ [cytosol] + GLCN [cytosol]
   Genes: CP000822_1_18 or CP000822_1_4017 or CP000822_1_4032
   MetaNetX MNXR100209

107. D-glucarate transport via proton symport, reversible, EC 2.A.3.1.-
   H+ [extracellular space] + D-Glucarate [extracellular space] ⇌ H+ [cytosol] + D-Glucarate [cytosol]
   Genes: CP000822_1_3455

108. glycine transport in/out via proton symport, EC 2.A.3.1.-
   H+ [extracellular space] + Glycine [extracellular space] ⇌ H+ [cytosol] + Glycine [cytosol]
   Genes: CP000822_1_116 or CP000822_1_1244 or CP000822_1_2134 or CP000822_1_2154 or CP000822_1_2300 or CP000822_1_2712 or CP000822_1_2813 or CP000822_1_3019 or CP000822_1_3586 or CP000822_1_376 or CP000822_1_520
   MetaNetX MNXR100368

109. glycine transport in via sodium symport (periplasm)
   Na+ [extracellular space] + Glycine [extracellular space] ⇌ Glycine [cytosol] + Na+ [cytosol]
   Genes: CP000822_1_116 or CP000822_1_1244 or CP000822_1_2134 or CP000822_1_2154 or CP000822_1_2300 or CP000822_1_2712 or CP000822_1_2813 or CP000822_1_3019 or CP000822_1_3586 or CP000822_1_376 or CP000822_1_520

110. Myo-inositol transporter 1
   H+ [extracellular space] + L-Inositol [extracellular space] ⇌ H+ [cytosol] + L-Inositol [cytosol]
   Genes: CP000822_1_200

111. Na+/myo-inositol symporter (periplasm)
   Na+ [extracellular space] + L-Inositol [extracellular space] ⇌ L-Inositol [cytosol] + Na+ [cytosol]
   Genes: CP000822_1_200

112. potassium irreversible transport via proton symporter, EC 2.A.37.-.-
   H+ [cytosol] + K+ [extracellular space] ⇌ H+ [extracellular space] + K+ [cytosol]
   Genes: CP000822_1_1000 or CP000822_1_1073 or CP000822_1_1312 or CP000822_1_158 or CP000822_1_1979 or CP000822_1_2134 or CP000822_1_2204 or CP000822_1_2774 or CP000822_1_2775 or CP000822_1_2806 or CP000822_1_3903 or CP000822_1_3950 or CP000822_1_712 or CP000822_1_75 or CP000822_1_995
   MetaNetX MNXR100951

113. maltose transport via PEP:Pyr PTS
   Phosphoenolpyruvate [cytosol] + Maltose [extracellular space] → Pyruvate [cytosol] + maltose-6-phosphate [cytosol]
   Genes: CP000822_1_1355 or CP000822_1_1622 or CP000822_1_2053

114. D-mannose transport via PEP:Pyr PTS
   Phosphoenolpyruvate [cytosol] + D-Mannose [extracellular space] → Pyruvate [cytosol] + D-mannose-6-phosphate [cytosol]
   Genes: CP000822_1_970 or CP000822_1_971 or CP000822_1_972

115. D-mannose transport in via proton symport
   H+ [extracellular space] + D-Mannose [extracellular space] ⇌ H+ [cytosol] + D-Mannose [cytosol]
   Genes: CP000822_1_3467 or CP000822_1_3586

116. mannitol transport via PEP:Pyr PTS
   Phosphoenolpyruvate [cytosol] + D-Mannitol [extracellular space] → Pyruvate [cytosol] + D-mannitol-1-phosphate [cytosol]
   Genes: CP000822_1_3577 or CP000822_1_3578 or CP000822_1_4193

117. Na(+)-transporting ATPase, EC 3.6.3.7, 7.2.2.1, 7.2.2.3
   H2O [cytosol] + ATP [cytosol] + Na+ [cytosol] → Phosphate [cytosol] + H+ [cytosol] + ADP [cytosol] + Na+ [extracellular space]
   Genes: CP000822_1_2970 or CP000822_1_3197 or CP000822_1_3961 or CP000822_1_60 or CP000822_1_62
   MetaNetX MNXR101802

118. propionate transp or t in via proton symp or t, EC 2.A.20.-.-
   H+ [extracellular space] + Propionate [extracellular space] ⇌ H+ [cytosol] + Propionate [cytosol]

119. Na+/Propionate symporter (periplasm)
   Na+ [extracellular space] + Propionate [extracellular space] ⇌ Propionate [cytosol] + Na+ [cytosol]

120. Raffinose transport in via proton symport
   H+ [extracellular space] + Melitose [extracellular space] ⇌ H+ [cytosol] + Melitose [cytosol]
   Genes: CP000822_1_1162 or CP000822_1_2023 or CP000822_1_3676

121. Raffinose galactohydrolase, EC 3.2.1.22
   H2O + Melitose → Sucrose + alpha-D-Galactose  (cytosol)

122. sucrose transport in via proton symport
   H+ [extracellular space] + Sucrose [extracellular space] ⇌ H+ [cytosol] + Sucrose [cytosol]
   Genes: CP000822_1_1162 or CP000822_1_2023 or CP000822_1_3676
   MetaNetX MNXR104640

123. L-rhamnose transport via proton symport
   H+ [extracellular space] + L-Rhamnose [extracellular space] ⇌ H+ [cytosol] + L-Rhamnose [cytosol]
   Genes: CP000822_1_2572
   MetaNetX MNXR104041

124. salicin transport via PEP:Pyr PTS
   Phosphoenolpyruvate [cytosol] + Salicin [extracellular space] → Pyruvate [cytosol] + Salicin-6P [cytosol]
   Genes: CP000822_1_3390

125. D-sorbitol transport in via proton symport
   H+ [extracellular space] + Sorbitol [extracellular space] ⇌ H+ [cytosol] + Sorbitol [cytosol]
   Genes: CP000822_1_3586

126. D-serine transport via proton symport, EC 2.A.3.1.-
   H+ [extracellular space] + D-Serine [extracellular space] ⇌ H+ [cytosol] + D-Serine [cytosol]
   Genes: CP000822_1_116 or CP000822_1_1244 or CP000822_1_2154 or CP000822_1_2300 or CP000822_1_2712 or CP000822_1_3019
   MetaNetX MNXR97798

127. sucrose transport via PEP:Pyr PTS
   Phosphoenolpyruvate [cytosol] + Sucrose [extracellular space] → Pyruvate [cytosol] + 6-Phosphosucrose [cytosol]
   Genes: CP000822_1_2453 or CP000822_1_2972

128. L-tryptophan transport in via proton symport, EC 2.A.3.1.-
   H+ [extracellular space] + L-Tryptophan [extracellular space] ⇌ H+ [cytosol] + L-Tryptophan [cytosol]
   Genes: CP000822_1_116 or CP000822_1_1244 or CP000822_1_1258 or CP000822_1_2154 or CP000822_1_2300 or CP000822_1_2366 or CP000822_1_2712 or CP000822_1_2887 or CP000822_1_3019 or CP000822_1_3340 or CP000822_1_3789 or CP000822_1_520 or CP000822_1_875
   MetaNetX MNXR104950

129. D-galacturonate transport via proton symport, reversible, EC 2.A.1.14.-
   H+ [extracellular space] + D-Galacturonate [extracellular space] ⇌ H+ [cytosol] + D-Galacturonate [cytosol]
   Genes: CP000822_1_1899 or CP000822_1_3735

130. Xanthosine transport via proton symport
   H+ [extracellular space] + Xanthosine [extracellular space] ⇌ H+ [cytosol] + Xanthosine [cytosol]
   Genes: CP000822_1_326 or CP000822_1_3606
   MetaNetX MNXR105246

131. 2-dehydro-3-deoxy-D-gluconate transport via proton symport, reversible
   H+ [extracellular space] + 2-keto-3-deoxygluconate [extracellular space] ⇌ H+ [cytosol] + 2-keto-3-deoxygluconate [cytosol]
   Genes: CP000822_1_2570 or CP000822_1_3128
   MetaNetX MNXR97214

132. Butyrate transport via proton symport, reversible
   H+ [extracellular space] + Butyrate [extracellular space] ⇌ H+ [cytosol] + Butyrate [cytosol]
   Genes: CP000822_1_458

133. Adonitol transport in via proton symport
   H+ [extracellular space] + Ribitol [extracellular space] ⇌ H+ [cytosol] + Ribitol [cytosol]
   Genes: CP000822_1_582

134. L-fucose transport via proton symport
   H+ [extracellular space] + L-Fucose [extracellular space] ⇌ H+ [cytosol] + L-Fucose [cytosol]
   Genes: CP000822_1_3467

135. L-alanine transport via ABC system (periplasm), EC 3.6.3.22
   H2O [cytosol] + ATP [cytosol] + L-Alanine [extracellular space] → Phosphate [cytosol] + H+ [cytosol] + ADP [cytosol] + L-Alanine [cytosol]
   Genes: CP000822_1_1404 or CP000822_1_1851 or CP000822_1_1912 or CP000822_1_2070 or CP000822_1_2441 or CP000822_1_2443 or CP000822_1_2444 or CP000822_1_3891 or CP000822_1_398 or CP000822_1_4049 or CP000822_1_4050 or CP000822_1_4052 or CP000822_1_4053 or CP000822_1_868

136. Chloride/proton antiport
   H+ [cytosol] + 2 Cl- [extracellular space] ⇌ 2 Cl- [cytosol] + H+ [extracellular space]
   Genes: CP000822_1_338
   MetaNetX MNXR96796

137. L-carnitine outward transport (H+ antiport)
   H+ [extracellular space] + Carnitine [extracellular space] ⇌ H+ [cytosol] + Carnitine [cytosol]
   Genes: CP000822_1_2782

138. transport of l-carnitine [extraorganism-cytosol](secondary symport)
   H+ [extracellular space] + Carnitine [periplasm] ⇌ H+ [cytosol] + Carnitine [cytosol]
   Genes: CP000822_1_2782

139. D-lactate transport via proton symport (periplasm)
   H+ [extracellular space] + D-Lactate [extracellular space] ⇌ H+ [cytosol] + D-Lactate [cytosol]
   Genes: CP000822_1_3525 or CP000822_1_4198
   MetaNetX MNXR97838

140. transport of d-lactate [extraorganism-cytosol](secondary symport)
   H+ [extracellular space] + D-Lactate [periplasm] ⇌ H+ [cytosol] + D-Lactate [cytosol]
   Genes: CP000822_1_3525 or CP000822_1_4198

141. Fructose transport via PEP:Pyr PTS (f6p generating) (periplasm)
   Phosphoenolpyruvate [cytosol] + D-Fructose [extracellular space] → Pyruvate [cytosol] + D-fructose-6-phosphate [cytosol]
   Genes: CP000822_1_1994 or CP000822_1_2531 or CP000822_1_2532 or CP000822_1_315 or CP000822_1_344 or CP000822_1_3492 or CP000822_1_510 or CP000822_1_512 or CP000822_1_970 or CP000822_1_971 or CP000822_1_972

142. D-galactonate transport via proton symport (periplasm)
   H+ [extracellular space] + D-Galactonate [extracellular space] ⇌ H+ [cytosol] + D-Galactonate [cytosol]
   Genes: CP000822_1_2968 or CP000822_1_3455
   MetaNetX MNXR99960

143. hydrogen peroxide transport via diffusion (external)
   H2O2 [cytosol] ⇌ H2O2 [extracellular space]
   Genes: CP000822_1_1184 or CP000822_1_1257 or CP000822_1_1770 or CP000822_1_2460 or CP000822_1_466 or CP000822_1_824
   MetaNetX MNXR98640

144. Mercury (Hg+2) ABC transporter (periplasm)
   H2O [cytosol] + ATP [cytosol] + Hg2+ [cytosol] → Phosphate [cytosol] + H+ [cytosol] + ADP [cytosol] + Hg2+ [extracellular space]
   Genes: CP000822_1_2208 or CP000822_1_4065

145. mercury (Hg+2) transport out via proton antiport (periplasm)
   Hg2+ [cytosol] + H+ [extracellular space] ⇌ H+ [cytosol] + Hg2+ [extracellular space]
   Genes: CP000822_1_2564

146. L-idonate transport via proton symport, reversible (periplasm), EC 3.6.3.-
   H+ [extracellular space] + L-Idonate [extracellular space] ⇌ H+ [cytosol] + L-Idonate [cytosol]
   Genes: CP000822_1_18 or CP000822_1_4017 or CP000822_1_4032
   MetaNetX MNXR100803

147. L-Idonate:NAD oxidoreductase, EC 1.1.1.264
   NAD + L-Idonate ⇌ H+ + NADH + 5-Dehydrogluconate  (cytosol)
   KEGG R05683; MetaNetX MNXR100801

148. K(+)-importing ATPase, EC 3.6.3.10, 3.6.3.12, 7.2.2.d
   H2O [cytosol] + ATP [cytosol] + K+ [extracellular space] → Phosphate [cytosol] + H+ [cytosol] + ADP [cytosol] + K+ [cytosol]
   Genes: CP000822_1_2036 or CP000822_1_2037 or CP000822_1_2038 or CP000822_1_2970 or CP000822_1_3197 or CP000822_1_3394 or CP000822_1_3396 or CP000822_1_3397 or CP000822_1_3398
   MetaNetX MNXR100657

149. maltotetraose transport via ABC system (periplasm), EC 3.6.3.18, 7.5.2.1
   H2O [cytosol] + ATP [cytosol] + Maltotetraose [extracellular space] → Phosphate [cytosol] + H+ [cytosol] + ADP [cytosol] + Maltotetraose [cytosol]
   Genes: CP000822_1_1599 or CP000822_1_1862 or CP000822_1_2342 or CP000822_1_3231 or CP000822_1_3232 or CP000822_1_3233 or CP000822_1_4045
   MetaNetX MNXR101360

150. Mg2+-importing ATPase, EC 3.6.3.2, 7.2.2.m
   H2O [cytosol] + ATP [cytosol] + Mg [extracellular space] → Phosphate [cytosol] + H+ [cytosol] + ADP [cytosol] + Mg [cytosol]
   Genes: CP000822_1_2970 or CP000822_1_3197
   MetaNetX MNXR101505

151. D-sorbitol transport via PEP:Pyr PTS (periplasm)
   Phosphoenolpyruvate [cytosol] + Sorbitol [extracellular space] → Pyruvate [cytosol] + Sorbitol 6-phosphate [cytosol]
   Genes: CP000822_1_3377 or CP000822_1_3378 or CP000822_1_3379

152. maltose transport in via proton symport
   Maltose [extracellular space] + H+ [extracellular space] ⇌ H+ [cytosol] + Maltose [cytosol]
   Genes: CP000822_1_1162 or CP000822_1_1599 or CP000822_1_1862 or CP000822_1_1885 or CP000822_1_2023 or CP000822_1_2342 or CP000822_1_2752 or CP000822_1_3231 or CP000822_1_3232 or CP000822_1_3233 or CP000822_1_3234 or CP000822_1_3676 or CP000822_1_4045 or CP000822_1_498 or CP000822_1_509
   MetaNetX MNXR101365

153. D-fructose transport in via proton symport
   H+ [extracellular space] + D-Fructose [extracellular space] ⇌ H+ [cytosol] + D-Fructose [cytosol]

154. Lead (Pb+2) ABC transporter
   H2O [cytosol] + ATP [cytosol] + Pb [cytosol] → Phosphate [cytosol] + H+ [cytosol] + ADP [cytosol] + Pb [extracellular space]
   Genes: CP000822_1_2208 or CP000822_1_4065

155. H+/K+ gastric/non-gastric P-ATPase and ABC ATPase
   H2O [cytosol] + ATP [cytosol] + K+ [extracellular space] → Phosphate [cytosol] + ADP [cytosol] + H+ [extracellular space] + K+ [cytosol]
   Genes: CP000822_1_2036 or CP000822_1_2037 or CP000822_1_2038 or CP000822_1_2970 or CP000822_1_3197 or CP000822_1_3394 or CP000822_1_3396 or CP000822_1_3397 or CP000822_1_3398
   MetaNetX MNXR100657

156. ydroxyphenylacetate transport in via proton symporter
   H+ [extracellular space] + 4-Hydroxyphenylacetate [extracellular space] ⇌ H+ [cytosol] + 4-Hydroxyphenylacetate [cytosol]
   Genes: CP000822_1_3177

157. Na+/K+-exchanging ATPase
   H2O [cytosol] + ATP [cytosol] + Na+ [cytosol] + K+ [extracellular space] → Phosphate [cytosol] + H+ [cytosol] + ADP [cytosol] + Na+ [extracellular space] + K+ [cytosol]
   Genes: CP000822_1_2036 or CP000822_1_2037 or CP000822_1_2038 or CP000822_1_2970 or CP000822_1_3197 or CP000822_1_3394 or CP000822_1_3396 or CP000822_1_3397 or CP000822_1_3398

158. potassium sodium antiporter
   Na+ [extracellular space] + K+ [cytosol] ⇌ Na+ [cytosol] + K+ [extracellular space]
   Genes: CP000822_1_1000 or CP000822_1_1073 or CP000822_1_1312 or CP000822_1_158 or CP000822_1_1979 or CP000822_1_2134 or CP000822_1_2204 or CP000822_1_2774 or CP000822_1_2775 or CP000822_1_2806 or CP000822_1_3903 or CP000822_1_3950 or CP000822_1_712 or CP000822_1_75 or CP000822_1_995
   MetaNetX MNXR101907

159. L-arabinose transport via ABC system
   H2O [cytosol] + ATP [cytosol] + D-Arabinose [extracellular space] → Phosphate [cytosol] + H+ [cytosol] + ADP [cytosol] + D-Arabinose [cytosol]
   Genes: CP000822_1_2342 or CP000822_1_2997 or CP000822_1_2998 or CP000822_1_3000 or CP000822_1_3152 or CP000822_1_3314 or CP000822_1_3321 or CP000822_1_4045 or CP000822_1_4168 or CP000822_1_4169 or CP000822_1_531 or CP000822_1_77 or CP000822_1_883 or CP000822_1_884 or CP000822_1_885

160. D-Arabinose transport via proton symport
   H+ [extracellular space] + D-Arabinose [extracellular space] ⇌ H+ [cytosol] + D-Arabinose [cytosol]
   Genes: CP000822_1_1292 or CP000822_1_1298 or CP000822_1_1333 or CP000822_1_1394 or CP000822_1_200 or CP000822_1_2752 or CP000822_1_3127 or CP000822_1_3586 or CP000822_1_382 or CP000822_1_4070 or CP000822_1_509 or CP000822_1_539 or CP000822_1_590 or CP000822_1_82

161. CoA transporter
   CoA [extracellular space] ⇌ CoA [cytosol]
   Genes: CP000822_1_983

162. ATP phosphohydrolase (polar-amino-acid-importing), EC 3.6.3.21
   H2O [cytosol] + ATP [cytosol] + Glycine [extracellular space] → Phosphate [cytosol] + H+ [cytosol] + ADP [cytosol] + Glycine [cytosol]
   Genes: CP000822_1_1328 or CP000822_1_2437 or CP000822_1_3354 or CP000822_1_554

163. ATP phosphohydrolase (polar-amino-acid-importing), EC 3.6.3.21
   H2O [cytosol] + ATP [cytosol] + L-Serine [extracellular space] → Phosphate [cytosol] + H+ [cytosol] + ADP [cytosol] + L-Serine [cytosol]
   Genes: CP000822_1_1404 or CP000822_1_1912 or CP000822_1_2070 or CP000822_1_2441 or CP000822_1_2443 or CP000822_1_2444 or CP000822_1_3888 or CP000822_1_3889 or CP000822_1_3890 or CP000822_1_3891 or CP000822_1_398 or CP000822_1_4049 or CP000822_1_4050 or CP000822_1_4052 or CP000822_1_4053 or CP000822_1_868

164. rxn11140
   H2O [cytosol] + ATP [cytosol] + Maltodextrin [extracellular space] → Phosphate [cytosol] + H+ [cytosol] + ADP [cytosol] + Maltodextrin [cytosol]
   Genes: CP000822_1_1599 or CP000822_1_1862 or CP000822_1_2342 or CP000822_1_3231 or CP000822_1_4045

165. rxn11334
   H+ [extracellular space] + Nicotinamide [extracellular space] ⇌ H+ [cytosol] + Nicotinamide [cytosol]
   Genes: CP000822_1_1341 or CP000822_1_1342 or CP000822_1_2828

166. transport of lactate [extraorganism-cytosol](secondary symport)
   H+ [extracellular space] + L-Lactate [periplasm] ⇌ H+ [cytosol] + L-Lactate [cytosol]
   Genes: CP000822_1_3525 or CP000822_1_4198

167. L-lactate reversible transport via proton symport
   H+ [extracellular space] + L-Lactate [extracellular space] ⇌ H+ [cytosol] + L-Lactate [cytosol]
   Genes: CP000822_1_3525 or CP000822_1_4198
   MetaNetX MNXR101277

168. L-lactate transport out via proton antiport
   L-Lactate [cytosol] + H+ [extracellular space] → H+ [cytosol] + L-Lactate [extracellular space]
   Genes: CP000822_1_3525 or CP000822_1_4198

169. transport of fumarate [extraorganism-cytosol](secondary symport)
   H+ [extracellular space] + Fumarate [periplasm] ⇌ H+ [cytosol] + Fumarate [cytosol]
   Genes: CP000822_1_1063 or CP000822_1_1333 or CP000822_1_2002 or CP000822_1_2859 or CP000822_1_2860 or CP000822_1_2968 or CP000822_1_3079 or CP000822_1_3121 or CP000822_1_3167 or CP000822_1_4126 or CP000822_1_896

170. Transport of dicarboxylates, extracellular, EC 2.A.56.-.-
   2 H+ [extracellular space] + Fumarate [extracellular space] ⇌ 2 H+ [cytosol] + Fumarate [cytosol]
   Genes: CP000822_1_1063 or CP000822_1_1333 or CP000822_1_2002 or CP000822_1_2859 or CP000822_1_2860 or CP000822_1_2968 or CP000822_1_3079 or CP000822_1_3121 or CP000822_1_3167 or CP000822_1_4126 or CP000822_1_896

171. FUMt3
   Fumarate [cytosol] + H+ [extracellular space] → H+ [cytosol] + Fumarate [extracellular space]
   Genes: CP000822_1_1063 or CP000822_1_1333 or CP000822_1_2002 or CP000822_1_2859 or CP000822_1_2860 or CP000822_1_2968 or CP000822_1_3079 or CP000822_1_3121 or CP000822_1_3167 or CP000822_1_4126 or CP000822_1_896

172. transport of no3- [extraorganism-cytosol](secondary symport)
   H+ [extracellular space] + Nitrate [periplasm] ⇌ H+ [cytosol] + Nitrate [cytosol]
   Genes: CP000822_1_1089 or CP000822_1_1253 or CP000822_1_2670

173. nitrate transport in via proton symport
   Nitrate [extracellular space] + H+ [extracellular space] ⇌ H+ [cytosol] + Nitrate [cytosol]
   Genes: CP000822_1_1089 or CP000822_1_1253 or CP000822_1_2670

174. NO3t3
   Nitrate [cytosol] + H+ [extracellular space] → H+ [cytosol] + Nitrate [extracellular space]
   Genes: CP000822_1_1089 or CP000822_1_1253 or CP000822_1_2670

175. nitrate-transporting ATPase, EC 3.6.3.26, 7.3.2.e
   H2O [cytosol] + ATP [cytosol] + Nitrate [extracellular space] → Phosphate [cytosol] + H+ [cytosol] + ADP [cytosol] + Nitrate [cytosol]
   Genes: CP000822_1_1080 or CP000822_1_1082 or CP000822_1_1084 or CP000822_1_1511 or CP000822_1_1718 or CP000822_1_476 or CP000822_1_479
   MetaNetX MNXR101991

176. transport of p-hydroxybenzoate [extraorganism-cytosol](secondary symport)
   H+ [extracellular space] + 4-Hydroxybenzoate [periplasm] ⇌ H+ [cytosol] + 4-Hydroxybenzoate [cytosol]
   Genes: CP000822_1_3858 or CP000822_1_539

177. 4-Hydroxybenzoate transport via proton symport
   H+ [extracellular space] + 4-Hydroxybenzoate [extracellular space] ⇌ H+ [cytosol] + 4-Hydroxybenzoate [cytosol]
   Genes: CP000822_1_3858 or CP000822_1_539

178. 4-Hydroxybenzoate:CoA ligase (AMP-forming), EC 6.2.1.27
   ATP + CoA + 4-Hydroxybenzoate → PPi + AMP + 4-Hydroxybenzoyl-CoA  (cytosol)
   KEGG R01300; MetaNetX MNXR96224

179. transport of benzoate [periplasm-cytosol](secondary symport) irreversible
   H+ [extracellular space] + Benzoate [extracellular space] ⇌ H+ [cytosol] + Benzoate [cytosol]
   Genes: CP000822_1_1226 or CP000822_1_2002 or CP000822_1_3167 or CP000822_1_4126 or CP000822_1_896

180. transport of l-tyrosine [extraorganism-cytosol](secondary symport)
   H+ [extracellular space] + L-Tyrosine [periplasm] ⇌ H+ [cytosol] + L-Tyrosine [cytosol]
   Genes: CP000822_1_116 or CP000822_1_1244 or CP000822_1_1258 or CP000822_1_2154 or CP000822_1_2300 or CP000822_1_2366 or CP000822_1_2712 or CP000822_1_2887 or CP000822_1_3019 or CP000822_1_3340 or CP000822_1_3789 or CP000822_1_520 or CP000822_1_875

181. TYRt6, EC 2.A.3.1.-
   H+ [extracellular space] + L-Tyrosine [extracellular space] ⇌ H+ [cytosol] + L-Tyrosine [cytosol]
   Genes: CP000822_1_116 or CP000822_1_1244 or CP000822_1_1258 or CP000822_1_2154 or CP000822_1_2300 or CP000822_1_2366 or CP000822_1_2712 or CP000822_1_2887 or CP000822_1_3019 or CP000822_1_3340 or CP000822_1_3789 or CP000822_1_520 or CP000822_1_875
   MetaNetX MNXR105003

182. L-tyrosine transport in via proton antiport (vacuolar)
   L-Tyrosine [cytosol] + H+ [extracellular space] → H+ [cytosol] + L-Tyrosine [extracellular space]
   Genes: CP000822_1_116 or CP000822_1_1244 or CP000822_1_1258 or CP000822_1_2154 or CP000822_1_2300 or CP000822_1_2366 or CP000822_1_2712 or CP000822_1_2887 or CP000822_1_3019 or CP000822_1_3340 or CP000822_1_3789 or CP000822_1_520 or CP000822_1_875

183. transport of fe+2 [extraorganism-cytosol](secondary symport)
   H+ [extracellular space] + Fe2+ [periplasm] → H+ [cytosol] + Fe2+ [cytosol]
   Genes: CP000822_1_1706 or CP000822_1_2564 or CP000822_1_334 or CP000822_1_3688

184. Transport of Fe2+
   H+ [extracellular space] + Fe2+ [extracellular space] ⇌ H+ [cytosol] + Fe2+ [cytosol]
   Genes: CP000822_1_1706 or CP000822_1_2564 or CP000822_1_334 or CP000822_1_3688
   MetaNetX MNXR99501

185. iron (Fe+2) transport out via proton antiport (periplasm)
   Fe2+ [cytosol] + H+ [extracellular space] → H+ [cytosol] + Fe2+ [extracellular space]
   Genes: CP000822_1_1706 or CP000822_1_2564 or CP000822_1_334 or CP000822_1_3688
   MetaNetX MNXR99506

186. iron (II) transport via ABC system
   H2O [cytosol] + ATP [cytosol] + Fe2+ [extracellular space] → Phosphate [cytosol] + H+ [cytosol] + Fe2+ [cytosol] + ADP [cytosol]
   Genes: CP000822_1_1363 or CP000822_1_1599 or CP000822_1_2011 or CP000822_1_2192 or CP000822_1_2193 or CP000822_1_2208 or CP000822_1_2674 or CP000822_1_3061 or CP000822_1_3134 or CP000822_1_3135 or CP000822_1_3192 or CP000822_1_3193 or CP000822_1_3194 or CP000822_1_3195 or CP000822_1_3231 or CP000822_1_3396 or CP000822_1_3404 or CP000822_1_4065 or CP000822_1_425 or CP000822_1_426 or CP000822_1_427

187. Glycerol transport via proton symport
   H+ [extracellular space] + Glycerol [extracellular space] → H+ [cytosol] + Glycerol [cytosol]
   Genes: CP000822_1_1734 or CP000822_1_2339 or CP000822_1_450 or CP000822_1_6

188. stearoyl-cardiolipin synthase
   2 Phosphatidylglycerol dioctadecanoyl ⇌ Glycerol + Stearoylcardiolipin (B. subtilis)  (cytosol)

189. isoheptadecanoyl-cardiolipin synthase
   2 Diisoheptadecanoylphosphatidylglycerol ⇌ Glycerol + Isoheptadecanoylcardiolipin (B. subtilis)  (cytosol)

190. anteisoheptadecanoyl-cardiolipin synthase
   2 Dianteisoheptadecanoylphosphatidylglycerol ⇌ Glycerol + Anteisoheptadecanoylcardiolipin (B. subtilis)  (cytosol)

191. Xylitol transport via proton symport
   H+ [extracellular space] + Xylitol [extracellular space] ⇌ H+ [cytosol] + Xylitol [cytosol]
   Genes: CP000822_1_3586

192. Itaconate transport via proton symport
   2 H+ [extracellular space] + Itaconate [extracellular space] ⇌ 2 H+ [cytosol] + Itaconate [cytosol]
   Genes: CP000822_1_2002 or CP000822_1_2968 or CP000822_1_3167 or CP000822_1_4126 or CP000822_1_896

193. Mannitol transport via proton symport
   H+ [extracellular space] + D-Mannitol [extracellular space] ⇌ H+ [cytosol] + D-Mannitol [cytosol]
   Genes: CP000822_1_3586

194. Agmatine transport via proton antiport
   Agmatine [cytosol] + 2 H+ [extracellular space] → 2 H+ [cytosol] + Agmatine [extracellular space]
   Genes: CP000822_1_2043

195. Cellobiose transport via proton symport
   H+ [extracellular space] + CELB [extracellular space] ⇌ H+ [cytosol] + CELB [cytosol]
   Genes: CP000822_1_2713 or CP000822_1_2752 or CP000822_1_509

196. NADP transporter
   NADP [cytosol] ⇌ NADP [extracellular space]
   Genes: CP000822_1_1341 or CP000822_1_1342

197. NADH-Ubiquinone Oxidoreductase (Na+ translocating)
   H+ [cytosol] + NADH [cytosol] + 2 Na+ [cytosol] + Ubiquinone-8 [cytosol] → NAD [cytosol] + 2 Na+ [extracellular space] + Ubiquinol-8 [cytosol]
   Genes: CP000822_1_1073 or CP000822_1_1397 or CP000822_1_158 or CP000822_1_1691 or CP000822_1_1957 or CP000822_1_2103 or CP000822_1_2134 or CP000822_1_2204 or CP000822_1_2301 or CP000822_1_2806 or CP000822_1_2968 or CP000822_1_3127 or CP000822_1_3243 or CP000822_1_3704 or CP000822_1_3820 or CP000822_1_4121 or CP000822_1_4126 or CP000822_1_712 or CP000822_1_995

198. 4-Aminobutyrate transport via ABC system
   H2O [cytosol] + ATP [cytosol] + GABA [extracellular space] → Phosphate [cytosol] + H+ [cytosol] + ADP [cytosol] + GABA [cytosol]
   Genes: CP000822_1_1599 or CP000822_1_1862 or CP000822_1_2342 or CP000822_1_3231 or CP000822_1_4045 or CP000822_1_4053 or CP000822_1_4055

199. D-mannose transport via ABC system
   H2O [cytosol] + ATP [cytosol] + D-Mannose [extracellular space] → Phosphate [cytosol] + H+ [cytosol] + ADP [cytosol] + D-Mannose [cytosol]
   Genes: CP000822_1_1104 or CP000822_1_1106 or CP000822_1_1149 or CP000822_1_1267 or CP000822_1_1862 or CP000822_1_2342 or CP000822_1_4141 or CP000822_1_498

200. D-mannitol transport via ABC system
   H2O [cytosol] + ATP [cytosol] + D-Mannitol [extracellular space] → Phosphate [cytosol] + H+ [cytosol] + ADP [cytosol] + D-Mannitol [cytosol]
   Genes: CP000822_1_1599 or CP000822_1_1862 or CP000822_1_2342 or CP000822_1_3231 or CP000822_1_4045

201. Deoxycholate transporter
   H+ [cytosol] + Deoxycholate [cytosol] ⇌ H+ [extracellular space] + Deoxycholate [extracellular space]
   Genes: CP000822_1_1397 or CP000822_1_2230 or CP000822_1_2355 or CP000822_1_267 or CP000822_1_3361 or CP000822_1_3362 or CP000822_1_3886 or CP000822_1_591 or CP000822_1_592

202. N acetylgalactosamine via PTS
   H+ [cytosol] + Phosphoenolpyruvate [cytosol] + N-Acetyl-D-chondrosamine [extracellular space] → Pyruvate [cytosol] + N-Acetyl-D-galactosamine 6-phosphate [cytosol]
   Genes: CP000822_1_3767

203. putative sulfoquinovose transporter
   H+ [extracellular space] + 6-deoxy-6-sulfo-D-glucopyranose [extracellular space] ⇌ H+ [cytosol] + 6-deoxy-6-sulfo-D-glucopyranose [cytosol]
   Genes: CP000822_1_2608 or CP000822_1_2609

204. DHPS transporter
   H+ [extracellular space] + (S)-2,3-Dihydroxypropane-1-sulfonate-e0 [extracellular space] ⇌ H+ [cytosol] + 2,3-Dihydroxypropane-1-sulfonate [cytosol]
   Genes: CP000822_1_2608 or CP000822_1_2609

205. H2Ot5
   H2O [extracellular space] ⇌ H2O [cytosol]
   MetaNetX MNXR98641

206. CO2 transporter via diffusion
   CO2 [extracellular space] ⇌ CO2 [cytosol]
   MetaNetX MNXR96810

207. O2 transport via diffusion
   O2 [extracellular space] ⇌ O2 [cytosol]
   MetaNetX MNXR102090

208. 5-Methylthio-D-ribose transport in/out via proton symport
   H+ [extracellular space] + 5-Methylthio-D-ribose [extracellular space] ⇌ H+ [cytosol] + 5-Methylthio-D-ribose [cytosol]

209. (R)-Propane-1,2-diol transport via diffusion (extracellular to periplasm)
   (R)-1,2-Propanediol [cytosol] ⇌ (R)-1,2-Propanediol [extracellular space]
   MetaNetX MNXR94683

210. (S)-Propane-1,2-diol transport via diffusion (extracellular to periplasm)
   1,2-Propanediol [cytosol] ⇌ 1,2-Propanediol [extracellular space]

211. acetaldehyde transport via diffusion (extracellular to periplasm)
   Acetaldehyde [cytosol] ⇌ Acetaldehyde [extracellular space]

212. Cyanide transport via diffusion (extracellular to periplasm)
   HCN [cytosol] ⇌ HCN [extracellular space]

213. Dimethyl sulfoxide transport via diffusion (extracellular to periplasm)
   DMSO [cytosol] ⇌ DMSO [extracellular space]
   MetaNetX MNXR97533

214. Dimethyl sulfide transport via diffusion (extracellular to periplasm)
   Methyl sulfide [cytosol] ⇌ Methyl sulfide [extracellular space]

215. ethanol transport via diffusion (extracellular to periplasm)
   Ethanol [cytosol] ⇌ Ethanol [extracellular space]
   MetaNetX MNXR97980

216. Glyceraldehyde transport via diffusion (extracellular to periplasm)
   D-Glyceraldehyde [cytosol] ⇌ D-Glyceraldehyde [extracellular space]

217. h2s transport (periplasm)
   H+ [cytosol] + H2S [cytosol] ⇌ H+ [extracellular space] + H2S [extracellular space]
   MetaNetX MNXR100494

218. hydrogen transport via diffusion (extracellular to periplasm)
   H2 [cytosol] ⇌ H2 [extracellular space]

219. Indole transport via diffusion (extracellular to periplasm)
   indol [cytosol] ⇌ indol [extracellular space]
   MetaNetX MNXR100836

220. molybdate transport via diffusion (extracellular to periplasm)
   Molybdate [cytosol] ⇌ Molybdate [extracellular space]

221. nitrious oxide transport via diffusion (extracellular to periplasm)
   Nitrous oxide [cytosol] ⇌ Nitrous oxide [extracellular space]

222. nitric oxide transport via diffusion (extracellular to periplasm)
   NO [cytosol] ⇌ NO [extracellular space]

223. propanal transport via diffusion (extracellular to periplasm)
   Propanal [cytosol] ⇌ Propanal [extracellular space]

224. Methanethiol Transport
   MTTL [extracellular space] ⇌ MTTL [cytosol]

225. Methane Transport
   Methane [extracellular space] ⇌ Methane [cytosol]
   MetaNetX MNXR96664

226. CO transporter via diffusion
   CO [cytosol] + H+ [extracellular space] ⇌ H+ [cytosol] + CO [extracellular space]
   MetaNetX MNXR96863

227. Methanol diffusion
   Methanol [extracellular space] ⇌ Methanol [cytosol]
   MetaNetX MNXR101464

228. methanol:NAD+ oxidoreductase, EC 1.1.1.244
   NAD + Methanol ⇌ H+ + NADH + Formaldehyde  (cytosol)
   KEGG R00605; MetaNetX MNXR95708

229. formaldehyde transport via diffusion (extracellular to periplasm)
   Formaldehyde [cytosol] ⇌ Formaldehyde [extracellular space]

230. Nitrogen exchange, diffusion
   N2 [extracellular space] ⇌ N2 [cytosol]

231. Ex16
   hn [extracellular space] ⇌ hn [cytosol]

232. TrnRxn_cpd03662
   n-Butanol [cytosol] ⇌ n-Butanol [extracellular space]

233. Acetone diffusion
   Acetone [cytosol] ⇌ Acetone [extracellular space]

234. rxn90023_c0
   1,3-Propanediol [cytosol] ⇌ 1,3-Propanediol [extracellular space]

235. skatole diffusion
   Skatole [extracellular space] ⇌ Skatole [cytosol]

236. 5,6-Dihydrothymine amidohydrolase, EC 3.5.2.2
   H2O + Dihydrothymine ⇌ H+ + 3-Ureidoisobutyrate  (cytosol)

237. Riboflavin permease
   Riboflavin [extracellular space] ⇌ Riboflavin [cytosol]

238. b-ketoacyl synthetase (Iso-C17:0)
   17 H+ + 12 NADPH + 6 Malonyl-CoA + Isovaleryl-CoA → 5 H2O + 6 CO2 + 12 NADP + 7 CoA + fa11  (cytosol)

239. b-ketoacyl synthetase (Anteiso-C17:0)
   17 H+ + 12 NADPH + 6 Malonyl-CoA + 2-Methylbutyryl-CoA → 5 H2O + 6 CO2 + 12 NADP + 7 CoA + fa12  (cytosol)